Pathway: Biosynthesis of cofactors - Mycobacterium tuberculosis H37Ra (part 1 of 2)
KEGG pathway mra01240
Organism: Mycobacterium tuberculosis H37Ra (Prokaryotes > Bacteria > Actinomycetota > Mycobacterium)
The steps and any description are KEGG's general ones. This genome's genes are matched to them by orthology.
Class: Pathway map

[Cobalamin biosynthesis, cobyrinate a,c-diamide => cobalamin (module M00122, complete in this genome)]
Step 1: Cob(II)yrinate a,c diamide => Adenosyl cobyrinate a,c diamide. 2 ATP + 2 Cob(II)yrinate a,c diamide + [Reduced NADPH---hemoprotein reductase] <=> 2 Triphosphate + 2 Adenosyl cobyrinate a,c diamide + [Oxidized NADPH---hemoprotein reductase] (R12184, EC 2.5.1.17). Catalysed by cob(I)alamin adenosyltransferase: MRA_1322; cob(I)alamin adenosyltransferase: cobO (MRA_2872).
Step 2: Adenosyl cobyrinate a,c diamide => Adenosyl cobyrinate hexaamide. Adenosyl cobyrinate a,c diamide + 4 L-Glutamine + 4 ATP + 4 H2O <=> Adenosyl cobyrinate hexaamide + 4 L-Glutamate + 4 Orthophosphate + 4 ADP (R05225, EC 6.3.5.10). Catalysed by adenosylcobyric acid synthase: cobQ1 (MRA_0264).
Step 3: Adenosyl cobyrinate hexaamide => Adenosyl cobinamide. ATP + Adenosyl cobyrinate hexaamide + (R)-1-Aminopropan-2-ol <=> ADP + Orthophosphate + Adenosyl cobinamide (R07302, EC 6.3.1.10). Catalysed by adenosylcobinamide-phosphate synthase: cobD (MRA_2255).
Step 4: Adenosyl cobinamide => Adenosyl cobinamide phosphate. Adenosyl cobinamide + ATP <=> Adenosyl cobinamide phosphate + ADP (R05221, EC 2.7.1.156). Catalysed by adenosylcobinamide kinase / adenosylcobinamide-phosphate guanylyltransferase: cobU (MRA_0263). Alternatively: Adenosyl cobinamide + GTP <=> Adenosyl cobinamide phosphate + GDP (R06558, EC 2.7.1.156). Catalysed by adenosylcobinamide kinase / adenosylcobinamide-phosphate guanylyltransferase: cobU.
- Alternative to steps 3-4: Adenosyl cobyrinate hexaamide => Adenosyl cobinamide phosphate. Adenosyl cobyrinate hexaamide + D-1-Aminopropan-2-ol O-phosphate + ATP <=> Adenosyl cobinamide phosphate + ADP + Orthophosphate (R06529, EC 6.3.1.10). Catalysed by adenosylcobinamide-phosphate synthase: cobD.
Step 5: Adenosyl cobinamide phosphate => Adenosine-GDP-cobinamide. Adenosyl cobinamide phosphate + GTP <=> Adenosine-GDP-cobinamide + Diphosphate (R05222, EC 2.7.7.62). Catalysed by adenosylcobinamide kinase / adenosylcobinamide-phosphate guanylyltransferase: cobU.
Step 6: New starting compound: Dimethylbenzimidazole => N1-(5-Phospho-alpha-D-ribosyl)-5,6-dimethylbenzimidazole. Nicotinate D-ribonucleotide + Dimethylbenzimidazole <=> Nicotinate + N1-(5-Phospho-alpha-D-ribosyl)-5,6-dimethylbenzimidazole + H+ (R04148, EC 2.4.2.21). Catalysed by nicotinate-nucleotide--dimethylbenzimidazole phosphoribosyltransferase: cobT (MRA_2223).
Step 7: N1-(5-Phospho-alpha-D-ribosyl)-5,6-dimethylbenzimidazole => alpha-Ribazole. N1-(5-Phospho-alpha-D-ribosyl)-5,6-dimethylbenzimidazole + H2O <=> alpha-Ribazole + Orthophosphate (R04594, EC 3.1.3.73). Catalysed by ribonuclease H / adenosylcobalamin/alpha-ribazole phosphatase: MRA_2247.
Step 8: Adenosine-GDP-cobinamide + alpha-Ribazole => Cobamide coenzyme. Cobamide coenzyme + GMP <=> Adenosine-GDP-cobinamide + alpha-Ribazole (R05223, EC 2.7.8.26). Catalysed by adenosylcobinamide-GDP ribazoletransferase: cobS (MRA_2224).

[Heme biosynthesis, bacteria, glutamyl-tRNA => coproporphyrin III => heme (module M00926, complete in this genome)]
Step 1: L-Glutamyl-tRNA(Glu) => (S)-4-Amino-5-oxopentanoate. L-Glutamyl-tRNA(Glu) + NADPH + H+ <=> (S)-4-Amino-5-oxopentanoate + tRNA(Glu) + NADP+ (R04109, EC 1.2.1.70). Catalysed by glutamyl-tRNA reductase: hemA (MRA_0516).
Step 2: (S)-4-Amino-5-oxopentanoate => 5-Aminolevulinate. 5-Aminolevulinate <=> (S)-4-Amino-5-oxopentanoate (R02272, EC 5.4.3.8). Catalysed by glutamate-1-semialdehyde 2,1-aminomutase: hemL (MRA_0531).
Step 3: 5-Aminolevulinate => Porphobilinogen. 2 5-Aminolevulinate <=> Porphobilinogen + 2 H2O (R00036, EC 4.2.1.24). Catalysed by porphobilinogen synthase: hemB (MRA_0519).
Step 4: Porphobilinogen => Hydroxymethylbilane. 4 Porphobilinogen + H2O <=> Hydroxymethylbilane + 4 Ammonia (R00084, EC 2.5.1.61). Catalysed by hydroxymethylbilane synthase: hemC (MRA_0517).
Step 5: Hydroxymethylbilane => Uroporphyrinogen III. Hydroxymethylbilane <=> Uroporphyrinogen III + H2O (R03165, EC 4.2.1.75). Catalysed by uroporphyrinogen-III synthase: MRA_0268; uroporphyrinogen III methyltransferase / synthase: hemD (MRA_0518).
Step 6: Uroporphyrinogen III => Coproporphyrinogen III. Uroporphyrinogen III <=> Coproporphyrinogen III + 4 CO2 (R03197, EC 4.1.1.37). Catalysed by uroporphyrinogen decarboxylase: hemE (MRA_2706).
Step 7: Coproporphyrinogen III => Coproporphyrin III. Coproporphyrinogen III + 3 Oxygen <=> Coproporphyrin III + 3 Hydrogen peroxide (R04178, EC 1.3.3.15). Catalysed by protoporphyrinogen/coproporphyrinogen III oxidase: hemY (MRA_2705).
Step 8: Coproporphyrin III => Fe-coproporphyrin III. Fe-coproporphyrin III + 2 H+ <=> Coproporphyrin III + Fe2+ (R11329, EC 4.99.1.9). Catalysed by protoporphyrin/coproporphyrin ferrochelatase: hemZ (MRA_1495).
Step 9: Fe-coproporphyrin III => Heme. Fe-coproporphyrin III + 2 Hydrogen peroxide <=> Heme + 2 CO2 + 4 H2O (R11522, EC 1.3.98.5). Catalysed by hydrogen peroxide-dependent heme synthase: MRA_2704.

[Siroheme biosynthesis, glutamyl-tRNA => siroheme (module M00846, complete in this genome)]
Step 1: L-Glutamyl-tRNA(Glu) => (S)-4-Amino-5-oxopentanoate. Reaction R04109 (hemA), as in step 1 of module M00926.
Step 2: (S)-4-Amino-5-oxopentanoate => 5-Aminolevulinate. Reaction R02272 (hemL), as in step 2 of module M00926.
Step 3: 5-Aminolevulinate => Porphobilinogen. Reaction R00036 (hemB), as in step 3 of module M00926.
Step 4: Porphobilinogen => Hydroxymethylbilane. Reaction R00084 (hemC), as in step 4 of module M00926.
Step 5: Hydroxymethylbilane => Uroporphyrinogen III. Reaction R03165 (MRA_0268, hemD), as in step 5 of module M00926.
Step 6: Uroporphyrinogen III => Precorrin 2. 2 S-Adenosyl-L-methionine + Uroporphyrinogen III <=> 2 S-Adenosyl-L-homocysteine + Precorrin 2 (R03194, EC 2.1.1.107). Catalysed by uroporphyrin-III C-methyltransferase / precorrin-2 dehydrogenase / sirohydrochlorin ferrochelatase: cysG (MRA_2870); uroporphyrinogen III methyltransferase / synthase: hemD.
Step 7: Precorrin 2 => Sirohydrochlorin. Precorrin 2 + NAD+ <=> Sirohydrochlorin + NADH + H+ (R03947, EC 1.3.1.76). Catalysed by uroporphyrin-III C-methyltransferase / precorrin-2 dehydrogenase / sirohydrochlorin ferrochelatase: cysG.
Step 8: Sirohydrochlorin => Siroheme. Siroheme + 2 H+ <=> Fe2+ + Sirohydrochlorin (R02864, EC 4.99.1.4). Catalysed by uroporphyrin-III C-methyltransferase / precorrin-2 dehydrogenase / sirohydrochlorin ferrochelatase: cysG.

[Pyrimidine ribonucleotide biosynthesis, UMP => UDP/UTP,CDP/CTP (module M00052, complete in this genome)]
Step 1: UMP <=> UDP. ATP + UMP <=> ADP + UDP (R00158, EC 2.7.4.22). Catalysed by uridylate kinase: pyrH (MRA_2908).
Step 2: UDP <=> UTP. ATP + UDP <=> ADP + UTP (R00156, EC 2.7.4.6). Catalysed by nucleoside-diphosphate kinase: ndkA (MRA_2471).
Step 3: UTP => CTP. ATP + UTP + Ammonia <=> ADP + Orthophosphate + CTP (R00571, EC 6.3.4.2). Catalysed by CTP synthase: pyrG (MRA_1708). Alternatively: ATP + UTP + L-Glutamine + H2O <=> ADP + Orthophosphate + CTP + L-Glutamate (R00573, EC 6.3.4.2). Catalysed by CTP synthase: pyrG.
Step 4: CTP <=> CDP. ATP + CDP <=> ADP + CTP (R00570, EC 2.7.4.6). Catalysed by nucleoside-diphosphate kinase: ndkA.

[NAD biosynthesis, aspartate => quinolinate => NAD (module M00115, complete in this genome)]
Step 1: L-Aspartate => Iminoaspartate. L-Aspartate + Oxygen <=> Iminoaspartate + Hydrogen peroxide (R00481, EC 1.4.3.16). Catalysed by L-aspartate oxidase: nadB (MRA_1605).
Step 2: Iminoaspartate => Quinolinate. Quinolinate + 2 H2O + Orthophosphate <=> Iminoaspartate + Glycerone phosphate (R04292, EC 2.5.1.72). Catalysed by quinolinate synthase: nadA (MRA_1604).
Step 3: Quinolinate => Nicotinate D-ribonucleotide. Nicotinate D-ribonucleotide + Diphosphate + CO2 <=> Quinolinate + 5-Phospho-alpha-D-ribose 1-diphosphate (R03348, EC 2.4.2.19). Catalysed by nicotinate-nucleotide pyrophosphorylase (carboxylating): nadC (MRA_1606).
Step 4: Nicotinate D-ribonucleotide => Deamino-NAD+. ATP + Nicotinate D-ribonucleotide <=> Diphosphate + Deamino-NAD+ (R03005, EC 2.7.7.18). Catalysed by nicotinate-nucleotide adenylyltransferase: nadD (MRA_2447).
Step 5: Deamino-NAD+ => NAD+. ATP + Deamino-NAD+ + L-Glutamine + H2O <=> AMP + Diphosphate + NAD+ + L-Glutamate (R00257, EC 6.3.5.1). Catalysed by NAD+ synthase (glutamine-hydrolysing): nadE (MRA_2464).

[Pantothenate biosynthesis, valine/L-aspartate => pantothenate (module M00119, complete in this genome)]
Step 1: L-Valine <=> 3-Methyl-2-oxobutanoic acid. L-Valine + 2-Oxoglutarate <=> 3-Methyl-2-oxobutanoic acid + L-Glutamate (R01214, EC 2.6.1.42). Catalysed by branched-chain amino acid aminotransferase: ilvE (MRA_2226).
Step 2: 3-Methyl-2-oxobutanoic acid => 2-Dehydropantoate. 5,10-Methylenetetrahydrofolate + 3-Methyl-2-oxobutanoic acid + H2O <=> Tetrahydrofolate + 2-Dehydropantoate (R01226, EC 2.1.2.11). Catalysed by 3-methyl-2-oxobutanoate hydroxymethyltransferase: panB (MRA_2243).
Step 3: 2-Dehydropantoate => (R)-Pantoate. (R)-Pantoate + NADP+ <=> 2-Dehydropantoate + NADPH + H+ (R02472, EC 1.1.1.169). Catalysed by 2-dehydropantoate 2-reductase: MRA_2602.
Step 4: New starting compound: L-Aspartate => beta-Alanine. L-Aspartate <=> beta-Alanine + CO2 (R00489, EC 4.1.1.11). Catalysed by aspartate 1-decarboxylase: panD (MRA_3640).
Step 5: (R)-Pantoate + beta-Alanine => Pantothenate. ATP + (R)-Pantoate + beta-Alanine <=> AMP + Diphosphate + Pantothenate (R02473, EC 6.3.2.1). Catalysed by pantoate--beta-alanine ligase: panC (MRA_3641).

[Coenzyme A biosynthesis, pantothenate => CoA (module M00120, complete in this genome)]
Step 1: Pantothenate => D-4'-Phosphopantothenate. ATP + Pantothenate <=> ADP + D-4'-Phosphopantothenate (R03018, EC 2.7.1.33). Catalysed by type I pantothenate kinase: coaA (MRA_1103); type III pantothenate kinase: MRA_3639.
Step 2: D-4'-Phosphopantothenate => (R)-4'-Phosphopantothenoyl-L-cysteine. CTP + D-4'-Phosphopantothenate + L-Cysteine <=> CMP + Diphosphate + (R)-4'-Phosphopantothenoyl-L-cysteine (R04231, EC 6.3.2.5). Catalysed by phosphopantothenoylcysteine decarboxylase / phosphopantothenate---cysteine ligase: dfp (MRA_1400).
Step 3: (R)-4'-Phosphopantothenoyl-L-cysteine => Pantetheine 4'-phosphate. (R)-4'-Phosphopantothenoyl-L-cysteine <=> Pantetheine 4'-phosphate + CO2 (R03269, EC 4.1.1.36). Catalysed by phosphopantothenoylcysteine decarboxylase / phosphopantothenate---cysteine ligase: dfp.
Step 4: Pantetheine 4'-phosphate => Dephospho-CoA. ATP + Pantetheine 4'-phosphate <=> Diphosphate + Dephospho-CoA (R03035, EC 2.7.7.3). Catalysed by pantetheine-phosphate adenylyltransferase: coaD (MRA_2993).
Step 5: Dephospho-CoA => CoA. ATP + Dephospho-CoA <=> ADP + CoA (R00130, EC 2.7.1.24). Catalysed by dephospho-CoA kinase: coaE (MRA_1641).

[Biotin biosynthesis, pimeloyl-ACP/CoA => biotin (module M00123, complete in this genome)]
Step 1: Pimeloyl-[acyl-carrier protein] => 8-Amino-7-oxononanoate. Pimeloyl-[acyl-carrier protein] + L-Alanine <=> 8-Amino-7-oxononanoate + Acyl-carrier protein + CO2 (R10124, EC 2.3.1.47). Catalysed by 8-amino-7-oxononanoate synthase: bioF2 (MRA_0035), bioF1 (MRA_1581).
Step 2: New starting compound: Pimeloyl-CoA => 8-Amino-7-oxononanoate. Pimeloyl-CoA + L-Alanine <=> 8-Amino-7-oxononanoate + CoA + CO2 (R03210, EC 2.3.1.47). Catalysed by 8-amino-7-oxononanoate synthase: bioF2, bioF1.
Step 3: 8-Amino-7-oxononanoate => 7,8-Diaminononanoate. S-Adenosyl-L-methionine + 8-Amino-7-oxononanoate <=> S-Adenosyl-4-methylthio-2-oxobutanoate + 7,8-Diaminononanoate (R03231, EC 2.6.1.62). Catalysed by adenosylmethionine---8-amino-7-oxononanoate aminotransferase: bioA (MRA_1580).
Step 4: 7,8-Diaminononanoate => Dethiobiotin. ATP + 7,8-Diaminononanoate + CO2 <=> ADP + Orthophosphate + Dethiobiotin (R03182, EC 6.3.3.3). Catalysed by dethiobiotin synthetase: bioD (MRA_1582).
Step 5: Dethiobiotin => Biotin. Dethiobiotin + Sulfur donor + 2 S-Adenosyl-L-methionine + 2 e- + 2 H+ <=> Biotin + 2 L-Methionine + 2 5'-Deoxyadenosine (R01078, EC 2.8.1.6). Catalysed by biotin synthase: bioB (MRA_1599).

[Adenine ribonucleotide biosynthesis, IMP => ADP,ATP (module M00049, complete in this genome)]
Step 1: IMP => N6-(1,2-Dicarboxyethyl)-AMP. GTP + IMP + L-Aspartate <=> GDP + Orthophosphate + N6-(1,2-Dicarboxyethyl)-AMP (R01135, EC 6.3.4.4). Catalysed by adenylosuccinate synthase: purA (MRA_0366).
Step 2: N6-(1,2-Dicarboxyethyl)-AMP => AMP. N6-(1,2-Dicarboxyethyl)-AMP <=> Fumarate + AMP (R01083, EC 4.3.2.2). Catalysed by adenylosuccinate lyase: purB (MRA_0786).
Step 3: AMP => ADP. ATP + AMP <=> 2 ADP (R00127, EC 2.7.4.3). Catalysed by adenylate kinase: adk (MRA_0741).
Step 4: ADP => ATP. ATP + NDP <=> ADP + Nucleoside triphosphate (R00331, EC 2.7.4.6). Catalysed by nucleoside-diphosphate kinase: ndkA.

[Lipoic acid biosynthesis, plants and bacteria, octanoyl-ACP => dihydrolipoyl-E2/H (module M00881, complete in this genome)]
Step 1: Octanoyl-[acp] => [Lipoyl-carrier protein E2]-N6-octanoyl-L-lysine. Octanoyl-[acp] + Lipoyl-carrier protein E2 <=> [Lipoyl-carrier protein E2]-N6-octanoyl-L-lysine + Acyl-carrier protein (R12427, EC 2.3.1.181). Catalysed by lipoyl(octanoyl) transferase: lipB (MRA_2233).
Step 2: [Lipoyl-carrier protein E2]-N6-octanoyl-L-lysine => Enzyme N6-(dihydrolipoyl)lysine. [Lipoyl-carrier protein E2]-N6-octanoyl-L-lysine + [Fe-S] cluster scaffold protein carrying a [4Fe-4S]2+ cluster + 2 S-Adenosyl-L-methionine + 2 Reduced [2Fe-2S] ferredoxin + 8 H+ <=> Enzyme N6-(dihydrolipoyl)lysine + [Fe-S] cluster scaffold protein + 2 Hydrogen sulfide + 4 Fe2+ + 2 L-Methionine + 2 5'-Deoxyadenosine + 2 Oxidized [2Fe-2S] ferredoxin (R12423, EC 2.8.1.8). Catalysed by lipoyl synthase: lipA (MRA_2234).
Step 3: From the substrate of step 1: Octanoyl-[acp] => [Glycine cleavage system H]-N6-octanoyl-L-lysine. Octanoyl-[acp] + Glycine cleavage system H <=> [Glycine cleavage system H]-N6-octanoyl-L-lysine + Acyl-carrier protein (R12428, EC 2.3.1.181). Catalysed by lipoyl(octanoyl) transferase: lipB.
Step 4: [Glycine cleavage system H]-N6-octanoyl-L-lysine => Dihydrolipoylprotein. [Glycine cleavage system H]-N6-octanoyl-L-lysine + [Fe-S] cluster scaffold protein carrying a [4Fe-4S]2+ cluster + 2 S-Adenosyl-L-methionine + 2 Reduced [2Fe-2S] ferredoxin + 8 H+ <=> Dihydrolipoylprotein + [Fe-S] cluster scaffold protein + 2 Hydrogen sulfide + 4 Fe2+ + 2 L-Methionine + 2 5'-Deoxyadenosine + 2 Oxidized [2Fe-2S] ferredoxin (R12424, EC 2.8.1.8). Catalysed by lipoyl synthase: lipA.

[Cobalamin biosynthesis, aerobic, uroporphyrinogen III => precorrin 2 => cobyrinate a,c-diamide (module M00925, partly present)]
Step 1: Uroporphyrinogen III => Precorrin 2. Reaction R03194 (cysG, hemD), as in step 6 of module M00846.
Step 2: Precorrin 2 => Precorrin 3A. S-Adenosyl-L-methionine + Precorrin 2 <=> S-Adenosyl-L-homocysteine + Precorrin 3A + H+ (R03948, EC 2.1.1.130). Catalysed by precorrin-2 C20-methyltransferase / precorrin-3B C17-methyltransferase: cobI (MRA_2080).
Step 3: Precorrin 3A => Precorrin 3B. Precorrin 3A + Oxygen + NADH + H+ <=> Precorrin 3B + NAD+ + H2O (R05217, EC 1.14.13.83). Catalysed by precorrin-3B synthase: cobG (MRA_2078).
Step 4: Precorrin 3B => Precorrin 4. S-Adenosyl-L-methionine + Precorrin 3B <=> S-Adenosyl-L-homocysteine + Precorrin 4 (R05180, EC 2.1.1.131). Catalysed by precorrin-2 C20-methyltransferase / precorrin-3B C17-methyltransferase: cobI.
Step 5: Precorrin 4 => Precorrin 5. S-Adenosyl-L-methionine + Precorrin 4 <=> S-Adenosyl-L-homocysteine + Precorrin 5 (R05181, EC 2.1.1.133). Catalysed by precorrin-4/cobalt-precorrin-4 C11-methyltransferase: cobM (MRA_2085).
Step 6: Precorrin 5 => Precorrin 6X. Reaction R05219. No gene is listed for this step.
Step 7: Precorrin 6X => Precorrin 6Y. Precorrin 6Y + NADP+ <=> Precorrin 6X + NADPH + H+ (R05150, EC 1.3.1.54). Catalysed by precorrin-6A/cobalt-precorrin-6A reductase: cobK (MRA_2084).
Step 8: Precorrin 6Y => Precorrin 8X. 2 S-Adenosyl-L-methionine + Precorrin 6Y <=> 2 S-Adenosyl-L-homocysteine + Precorrin 8X + CO2 (R05149, EC 2.1.1.132). Catalysed by precorrin-6B C5,15-methyltransferase / cobalt-precorrin-6B C5,C15-methyltransferase: cobL (MRA_2086).
Step 9: Precorrin 8X <=> Hydrogenobyrinate (R05177, EC 5.4.99.61). Catalysed by precorrin-8X/cobalt-precorrin-8 methylmutase: cobH (MRA_2079).
Step 10: Hydrogenobyrinate => Hydrogenobyrinate a,c diamide. Hydrogenobyrinate + 2 L-Glutamine + 2 ATP + 2 H2O <=> Hydrogenobyrinate a,c diamide + 2 Orthophosphate + 2 L-Glutamate + 2 ADP (R05224, EC 6.3.5.9). Catalysed by cobyrinic acid a,c-diamide synthase: cobB (MRA_2871).
Step 11: Hydrogenobyrinate a,c diamide => Cob(II)yrinate a,c diamide. Hydrogenobyrinate a,c diamide + Cobalt ion + ATP + H2O <=> Cob(II)yrinate a,c diamide + Orthophosphate + ADP + H+ (R05227, EC 6.6.1.2). Catalysed by cobaltochelatase CobN: cobN (MRA_2075).

[Heme biosynthesis, plants and bacteria, glutamate => heme (module M00121, partly present)]
Step 1: L-Glutamate => L-Glutamyl-tRNA(Glu). tRNA(Glu) + L-Glutamate + ATP <=> L-Glutamyl-tRNA(Glu) + Diphosphate + AMP (R05578, EC 6.1.1.17). Catalysed by glutamyl-tRNA synthetase: gltX (MRA_3021).
Step 2: L-Glutamyl-tRNA(Glu) => (S)-4-Amino-5-oxopentanoate. Reaction R04109 (hemA), as in step 1 of module M00926.
Step 3: (S)-4-Amino-5-oxopentanoate => 5-Aminolevulinate. Reaction R02272 (hemL), as in step 2 of module M00926.
Step 4: 5-Aminolevulinate => Porphobilinogen. Reaction R00036 (hemB), as in step 3 of module M00926.
Step 5: Porphobilinogen => Hydroxymethylbilane. Reaction R00084 (hemC), as in step 4 of module M00926.
Step 6: Hydroxymethylbilane => Uroporphyrinogen III. Reaction R03165 (MRA_0268, hemD), as in step 5 of module M00926.
Step 7: Uroporphyrinogen III => Coproporphyrinogen III. Reaction R03197 (hemE), as in step 6 of module M00926.
Step 8: Coproporphyrinogen III => Protoporphyrinogen IX. Reaction R03220 or R06895. No gene is listed for this step.
Step 9: Protoporphyrinogen IX => Protoporphyrin. Protoporphyrinogen IX + 3 Oxygen <=> Protoporphyrin + 3 Hydrogen peroxide (R03222, EC 1.3.3.4). Catalysed by protoporphyrinogen/coproporphyrinogen III oxidase: hemY.
Step 10: Protoporphyrin => Heme. Protoporphyrin + Fe2+ <=> Heme + 2 H+ (R00310, EC 4.98.1.1). Catalysed by protoporphyrin/coproporphyrin ferrochelatase: hemZ.

[Riboflavin biosynthesis, plants and bacteria, GTP => riboflavin/FMN/FAD (module M00125, partly present)]
Step 1: GTP => 2,5-Diamino-6-(5-phospho-D-ribosylamino)pyrimidin-4(3H)-one. GTP + 4 H2O <=> Formate + 2,5-Diamino-6-(5-phospho-D-ribosylamino)pyrimidin-4(3H)-one + 2 Orthophosphate (R00425, EC 3.5.4.25). Catalysed by 3,4-dihydroxy 2-butanone 4-phosphate synthase / GTP cyclohydrolase II: ribA2 (MRA_1424), ribA1 (MRA_1950).
Step 2: 2,5-Diamino-6-(5-phospho-D-ribosylamino)pyrimidin-4(3H)-one => 5-Amino-6-(5'-phosphoribosylamino)uracil. 2,5-Diamino-6-(5-phospho-D-ribosylamino)pyrimidin-4(3H)-one + H2O <=> 5-Amino-6-(5'-phosphoribosylamino)uracil + Ammonia (R03459, EC 3.5.4.26). Catalysed by diaminohydroxyphosphoribosylaminopyrimidine deaminase / 5-amino-6-(5-phosphoribosylamino)uracil reductase: ribG (MRA_1418).
Step 3: 5-Amino-6-(5'-phosphoribosylamino)uracil => 5-Amino-6-(5'-phospho-D-ribitylamino)uracil. 5-Amino-6-(5'-phospho-D-ribitylamino)uracil + NADP+ <=> 5-Amino-6-(5'-phosphoribosylamino)uracil + NADPH + H+ (R03458, EC 1.1.1.193). Catalysed by diaminohydroxyphosphoribosylaminopyrimidine deaminase / 5-amino-6-(5-phosphoribosylamino)uracil reductase: ribG.
Step 4: 5-Amino-6-(5'-phospho-D-ribitylamino)uracil => 5-Amino-6-(1-D-ribitylamino)uracil. Reaction R07280. No gene is listed for this step.
Step 5: New starting compound: D-Ribulose 5-phosphate => L-3,4-Dihydroxybutan-2-one 4-phosphate. D-Ribulose 5-phosphate <=> L-3,4-Dihydroxybutan-2-one 4-phosphate + Formate (R07281, EC 4.1.99.12). Catalysed by 3,4-dihydroxy 2-butanone 4-phosphate synthase / GTP cyclohydrolase II: ribA2, ribA1.
Step 6: 5-Amino-6-(1-D-ribitylamino)uracil + L-3,4-Dihydroxybutan-2-one 4-phosphate => 6,7-Dimethyl-8-(D-ribityl)lumazine. 5-Amino-6-(1-D-ribitylamino)uracil + L-3,4-Dihydroxybutan-2-one 4-phosphate <=> 6,7-Dimethyl-8-(D-ribityl)lumazine + 2 H2O + Orthophosphate (R04457, EC 2.5.1.78). Catalysed by 6,7-dimethyl-8-ribityllumazine synthase: ribH (MRA_1425).
Step 7: 6,7-Dimethyl-8-(D-ribityl)lumazine => Riboflavin. 2 6,7-Dimethyl-8-(D-ribityl)lumazine <=> Riboflavin + 5-Amino-6-(1-D-ribitylamino)uracil (R00066, EC 2.5.1.9). Catalysed by riboflavin synthase: ribC (MRA_1421).
Step 8: Riboflavin => FMN. ATP + Riboflavin <=> ADP + FMN (R00549, EC 2.7.1.26). Catalysed by riboflavin kinase / FMN adenylyltransferase: ribF (MRA_2810).
Step 9: FMN => FAD. ATP + FMN <=> Diphosphate + FAD (R00161, EC 2.7.7.2). Catalysed by riboflavin kinase / FMN adenylyltransferase: ribF.

[Menaquinone biosynthesis, chorismate (+ polyprenyl-PP) => menaquinol (module M00116, partly present)]
Step 1: Chorismate <=> Isochorismate. Reaction R01717. No gene is listed for this step.
Step 2: Isochorismate => 2-Succinyl-5-enolpyruvyl-6-hydroxy-3-cyclohexene-1-carboxylate. Isochorismate + 2-Oxoglutarate <=> 2-Succinyl-5-enolpyruvyl-6-hydroxy-3-cyclohexene-1-carboxylate + CO2 (R08165, EC 2.2.1.9). Catalysed by 2-succinyl-5-enolpyruvyl-6-hydroxy-3-cyclohexene-1-carboxylate synthase: menD (MRA_0562).
Step 3: 2-Succinyl-5-enolpyruvyl-6-hydroxy-3-cyclohexene-1-carboxylate => (1R,6R)-6-Hydroxy-2-succinylcyclohexa-2,4-diene-1-carboxylate. Reaction R08166. No gene is listed for this step.
